Nucleotide interconversion in Enterococcus faecalis S613
Subsystem of AGORA2 Enterococcus faecalis S613, a genome-scale metabolic model of Enterococcus faecalis S613, version 2.01. It holds 75 reactions and 57 genes.

reaction | equation | compartment | EC | gene rule | PMID
2,3-Cyclic UMP 3-nucleotidohydrolase | 2,3-cyclic UMP(1-) + H2O -> 3-UMP(2-) + H+ | cytosol | 3.1.4.16 | HMPREF9376_RS13145 or HMPREF9376_RS04245 or WP_002368302.1 | -
2,3-Cyclic CMP 3-nucleotidohydrolase | 2,3-Cyclic CMP + H2O -> 3-cmp + H+ | cytosol | 3.1.4.16 | HMPREF9376_RS04245 or WP_002368302.1 or HMPREF9376_RS13145 | -
2,3-Cyclic AMP 3-nucleotidohydrolase | 2,3-Cyclic AMP + H2O -> 3-AMP(2-) + H+ | cytosol | 3.1.4.16 | WP_002368302.1 or HMPREF9376_RS04245 or HMPREF9376_RS13145 | -
2,3-Cyclic GMP 3-nucleotidohydrolase | 2,3-Cyclic GMP + H2O -> 3-GMP + H+ | cytosol | 3.1.4.16 | HMPREF9376_RS13145 or HMPREF9376_RS04245 or WP_002368302.1 | -
Adenylate Kinase | AMP + ATP <-> 2 ADP | cytosol | 2.7.4.3 | 699185.3.1397_17.peg | -
Adentylate Kinase (GTP) | AMP + GTP <-> ADP + GDP | cytosol | 2.7.4.10, 2.7.4.4 | 699185.3.1397_17.peg | -
Adenylate Cyclase | ATP -> 3,5-cyclic AMP(1-) + Diphosphate | cytosol | 4.6.1.1 | (WP_002368841.1 or HMPREF9376_RS04985) or (HMPREF9376_RS04985 or WP_002368841.1) | -
ADPribose Diphosphatase | ADPribose + H2O -> AMP + 2 H+ + alpha-D-Ribose 5-phosphate | cytosol | 3.6.1.13 | HMPREF9376_RS04755 or WP_002368827.1 | -
3, 5-Bisphosphate Nucleotidase | H2O + adenosine 3,5-bismonophosphate(4-) -> AMP + phosphate | cytosol | 3.1.3.7, 3.1.3.97 | - | -
ATPcytidine 5-Phosphotransferase | ATP + Cytidine -> ADP + CMP + H+ | cytosol | 2.7.1.213, 2.7.1.48 | HMPREF9376_RS12725 or WP_002355702.1 | -
cytidine kinase (GTP) | Cytidine + GTP -> CMP + GDP + H+ | cytosol | 2.7.1.213, 2.7.1.48 | HMPREF9376_RS12725 or WP_002355702.1 | -
Cytidylate Kinase (CMP) | ATP + CMP <-> ADP + CDP | cytosol | 2.7.4.14, 2.7.4.25 | HMPREF9376_RS17495 or WP_002357612.1 | -
adenylate kinase (CTP) | AMP + CTP <-> ADP + CDP | cytosol | - | 699185.3.1397_17.peg | -
Nucleoside-Diphosphate Kinase (ATP:CDP) | ATP + CDP <-> ADP + CTP | cytosol | 2.7.4.6 | HMPREF9376_RS09685 or WP_002381321.1 | -
ribonucleoside-triphosphate reductase (CTP) | CTP + Reduced thioredoxin -> dCTP + H2O + Oxidized thioredoxin | cytosol | 1.17.4.2 | HMPREF9376_RS04580 | -
adenylate kinase (dCTP) | AMP + dCTP <-> ADP + dCDP | cytosol | - | 699185.3.1397_17.peg | -
Cytidylate Kinase (dCMP) | ATP + dCMP <-> ADP + dCDP | cytosol | 2.7.4.13, 2.7.4.14, 2.7.4.25 | WP_002357612.1 or HMPREF9376_RS17495 | -
Nucleoside-Diphosphate Kinase (ATP:dCDP) | ATP + dCDP <-> ADP + dCTP | cytosol | 2.7.4.6 | HMPREF9376_RS09685 or WP_002381321.1 | -
Ribonucleoside-Diphosphate Reductase (CDP) | CDP + Reduced thioredoxin -> dCDP + H2O + Oxidized thioredoxin | cytosol | 1.17.4.1 | HMPREF9376_RS15790 and (HMPREF9376_RS17205 or HMPREF9376_RS15795) and HMPREF9376_RS15785 | -
Deoxyuridine Kinase (ATP:Deoxyuridine) | ATP + Deoxyuridine -> ADP + dUMP + H+ | cytosol | 2.7.1.145, 2.7.1.21 | HMPREF9376_RS05635 or WP_002356618.1 | -
Thymidylate Synthase | dUMP + 5,10-Methylenetetrahydrofolate -> 7,8-Dihydrofolate + dTMP | cytosol | 2.1.1.45 | 699185.3.2675_20.peg | -
DTMP Kinase | ATP + dTMP -> ADP + dTDP | cytosol | 2.7.4.12, 2.7.4.13, 2.7.4.9 | HMPREF9376_RS04630 or WP_002356366.1 | -
adenylate kinase (dTTP) | AMP + dTTP <-> ADP + dTDP | cytosol | - | 699185.3.1397_17.peg | -
Nucleoside-Diphosphate Kinase (ATP:dTDP) | ATP + dTDP <-> ADP + dTTP | cytosol | 2.7.4.6 | HMPREF9376_RS09685 or WP_002381321.1 | -
ATP:dUMP Phosphotransferase | ATP + dUMP <-> ADP + dUDP | cytosol | 3.2.1.18 | WP_002389817.1 or HMPREF9376_RS05445 or WP_002354915.1 or HMPREF9376_RS15615 | -
adenylate kinase (dUTP) | AMP + dUTP <-> ADP + dUDP | cytosol | - | 699185.3.1397_17.peg | -
Nucleoside-Diphosphate Kinase (ATP:dUDP) | ATP + dUDP <-> ADP + dUTP | cytosol | 2.7.4.6 | HMPREF9376_RS09685 or WP_002381321.1 | -
Deoxyuridine Phosphorylase | Deoxyuridine + phosphate <-> 2-Deoxy-D-ribose 1-phosphate + uracil | cytosol | 2.4.2.1, 2.4.2.2, 2.4.2.3, 2.4.2.4 | (HMPREF9376_RS10715 or HMPREF9376_RS10710) or (WP_002368572.1 or HMPREF9376_RS10660) or (WP_002359338.1 or WP_002356180.1) | -
Inosine hydrolase | H2O + Inosine -> Hypoxanthine + D-ribose | cytosol | 3.2.2.8 | HMPREF9376_RS11745 or WP_002368899.1 | -
hypoxanthine dehydrogenase | H2O + Hypoxanthine + NAD+ -> H+ + NADH + Xanthine | cytosol | 1.17.1.4 | HMPREF9376_RS05565 or HMPREF9376_RS05565 | -
Purine-Nucleoside Phosphorylase (Xanthosine) | phosphate + xanthosine <-> alpha-D-Ribose 1-phosphate + Xanthine | cytosol | 2.4.2.-, 2.4.2.1 | (HMPREF9376_RS10715 or HMPREF9376_RS10710) or (WP_002359338.1 or WP_002356180.1) | -
Purine-Nucleoside Phosphorylase (Adenosine) | Adenosine + phosphate <-> Adenine + alpha-D-Ribose 1-phosphate | cytosol | 2.4.2.1 | (HMPREF9376_RS10715 or HMPREF9376_RS10710) or (WP_002359338.1 or WP_002356180.1) | -
adenine deaminase | Adenine + H2O + H+ -> Hypoxanthine + Ammonium | cytosol | 3.5.4.2 | HMPREF9376_RS08835 or WP_002390123.1 | -
Nucleoside-Diphosphate Kinase (ATP:GDP) | ATP + GDP <-> ADP + GTP | cytosol | 2.7.4.6 | HMPREF9376_RS09685 or WP_002381321.1 | -
Nucleoside-Diphosphate Kinase (ATP:DIDP) | ATP + dIDP <-> ADP + dITP(4-) | cytosol | 2.7.4.6 | WP_002381321.1 | -
Nucleoside-Diphosphate Kinase (ATP:UDP) | ATP + UDP <-> ADP + UTP | cytosol | 2.7.4.6 | 699185.3.1152_16.peg | -
CTP Synthase (NH3) | ATP + Ammonium + UTP -> ADP + CTP + 2 H+ + phosphate | cytosol | 6.3.4.2 | HMPREF9376_RS08450 | -
UTPcytidine 5-phosphotransferase | Cytidine + UTP -> CMP + H+ + UDP | cytosol | 2.7.1.48 | HMPREF9376_RS12725 or WP_002355702.1 | -
ribonucleoside-triphosphate reductase (UTP) | Reduced thioredoxin + UTP -> dUTP + H2O + Oxidized thioredoxin | cytosol | 1.17.4.2 | HMPREF9376_RS04580 | -
Uridine triphosphate:AMP phosphotransferase | AMP + UTP <-> ADP + UDP | cytosol | 2.7.4.10 | 699185.3.1397_17.peg | -
ATP:nucleoside-phosphate phosphotransferase | ATP + Nucleoside phosphate <-> ADP + Nucleoside diphosphate | cytosol | - | HMPREF9376_RS15615 or WP_002354915.1 or HMPREF9376_RS05445 or WP_002389817.1 | -
5-Nucleotidase (AMP) | AMP + H2O -> Adenosine + phosphate | cytosol | 3.1.3.5 | WP_002389772.1 or WP_002386325.1 or HMPREF9376_RS04245 | -
Adenosine Kinase | Adenosine + ATP -> ADP + AMP + H+ | cytosol | 2.7.1.20, 2.7.1.74 | WP_002390402.1 or HMPREF9376_RS14105 | -
Ribonucleoside-Diphosphate Reductase (ADP) | ADP + Reduced thioredoxin -> dADP + H2O + Oxidized thioredoxin | cytosol | 1.17.4.1 | HMPREF9376_RS15790 and (HMPREF9376_RS17205 or HMPREF9376_RS15795) and HMPREF9376_RS15785 | -
adenylate kinase (dATP) | AMP + dATP <-> ADP + dADP | cytosol | - | 699185.3.1397_17.peg | -
guanylate kinase (GMPdATP) | dATP + GMP <-> dADP + GDP | cytosol | 2.7.4.8 | HMPREF9376_RS05445 or HMPREF9376_RS15615 or WP_002354915.1 or WP_002389817.1 | -
Nucleoside-Diphosphate Kinase (ATP:dADP) | ATP + dADP <-> ADP + dATP | cytosol | 2.7.4.6 | HMPREF9376_RS09685 or WP_002381321.1 | -
ATP:AMP Phosphotransferase Ec:2.7.4.11 | ATP + dAMP(2-) <-> ADP + dADP | cytosol | 2.7.4.11 | HMPREF9376_RS10900 or WP_002356223.1 | -
Ribonucleoside-Diphosphate Reductase (GDP) | GDP + Reduced thioredoxin -> dGDP + H2O + Oxidized thioredoxin | cytosol | 1.17.4.1 | HMPREF9376_RS15790 and HMPREF9376_RS15785 and (HMPREF9376_RS15795 or HMPREF9376_RS17205) | -
adenylate kinase (dGTP) | AMP + dGTP <-> ADP + dGDP | cytosol | - | 699185.3.1397_17.peg | -
Deoxyguanylate Kinase (dGMP:ATP) | ATP + dGMP <-> ADP + dGDP | cytosol | 2.7.4.12, 2.7.4.13, 2.7.4.8 | (HMPREF9376_RS15615 or WP_002354915.1 or HMPREF9376_RS05445 or WP_002389817.1) or (HMPREF9376_RS05445 or HMPREF9376_RS15615 or WP_002354915.1 or WP_002389817.1) | -
Nucleoside-Diphosphate Kinase (ATP:dGDP) | ATP + dGDP <-> ADP + dGTP | cytosol | 2.7.4.6 | HMPREF9376_RS09685 or WP_002381321.1 | -
Nucleoside triphosphate tripolyhydrolase | dGTP + H2O -> Deoxyguanosine + triphosphate(5-) | cytosol | 3.1.5.1 | WP_002369181.1 | -
ATP:Deoxyguanosine 5-Phosphotransferase | ATP + Deoxyguanosine -> ADP + dGMP + H+ | cytosol | 2.7.1.113 | ((HMPREF9376_RS16670 or WP_002355594.1) and HMPREF9376_RS16670) or HMPREF9376_RS16670 | -
5-Nucleotidase (dGMP) | dGMP + H2O -> Deoxyguanosine + phosphate | cytosol | 3.1.3.5, 3.1.3.89 | WP_002386325.1 or WP_002389772.1 or HMPREF9376_RS04245 | -
adenylate kinase (Inorganic triphosphate) | AMP + triphosphate(5-) <-> ADP + Diphosphate | cytosol | 2.7.4.3 | HMPREF9376_RS10900 or WP_002356223.1 | -
Ribonucleoside-Diphosphate Reductase (UDP) | Reduced thioredoxin + UDP -> dUDP + H2O + Oxidized thioredoxin | cytosol | 1.17.4.1 | HMPREF9376_RS15790 and (HMPREF9376_RS15795 or HMPREF9376_RS17205) and HMPREF9376_RS15785 | -
ribonucleoside-triphosphate reductase (ATP) | ATP + Reduced thioredoxin -> dATP + H2O + Oxidized thioredoxin | cytosol | 1.17.4.2 | HMPREF9376_RS04580 | -
ribonucleoside-triphosphate reductase (GTP) | GTP + Reduced thioredoxin -> dGTP + H2O + Oxidized thioredoxin | cytosol | 1.17.4.2 | HMPREF9376_RS04580 | -
Thymidine Kinase (ATP:Thymidine) | ATP + Thymidine -> ADP + dTMP + H+ | cytosol | 2.7.1.145, 2.7.1.21 | WP_002356618.1 or HMPREF9376_RS05635 | -
UMP Kinase | ATP + UMP <-> ADP + UDP | cytosol | 2.7.4.14, 2.7.4.22, 2.7.4.4 | (WP_002356223.1 or HMPREF9376_RS10900) or (HMPREF9376_RS15615 or WP_002354915.1 or HMPREF9376_RS05445 or WP_002389817.1) | -
Adenylosuccinate Synthase | L-aspartate + GTP + IMP -> N6-(1,2-Dicarboxyethyl)-AMP + GDP + 2 H+ + phosphate | cytosol | 6.3.4.4 | 699185.3.1271.peg | -
ITPcytidine 5-phosphotransferase | Cytidine + ITP(3-) -> CMP + H+ + IDP(3-) | cytosol | 2.7.4.14 | WP_002357612.1 or HMPREF9376_RS17495 | -
Nucleoside-Diphosphate Kinase (ATP:IDP) | ATP + IDP(3-) <-> ADP + ITP(3-) | cytosol | 2.7.4.6 | HMPREF9376_RS09685 or WP_002381321.1 | -
Deoxyadenosine Deaminase | 2-deoxyadenosine + H2O + H+ -> Deoxyinosine + Ammonium | cytosol | 3.5.4.4 | WP_002368573.1 or HMPREF9376_RS10650 | -
Deoxyadenosine Kinase | ATP + 2-deoxyadenosine -> ADP + dAMP(2-) + H+ | cytosol | 2.7.1.145, 2.7.1.74, 2.7.1.76 | (HMPREF9376_RS16670 or WP_002355594.1) and HMPREF9376_RS16670 | -
5-Nucleotidase (dAMP) | dAMP(2-) + H2O -> 2-deoxyadenosine + phosphate | cytosol | 3.1.3.5, 3.1.3.89 | HMPREF9376_RS04245 or WP_002386325.1 or WP_002389772.1 | -
Guanylate Kinase (GMP:ATP) | ATP + GMP <-> ADP + GDP | cytosol | 2.7.4.8 | (WP_002389817.1 or HMPREF9376_RS05445 or HMPREF9376_RS15615 or WP_002354915.1) or (WP_002389817.1 or HMPREF9376_RS15615 or WP_002354915.1 or HMPREF9376_RS05445) | -
GMP Reductase | GMP + 2 H+ + NADPH -> IMP + NADP+ + Ammonium | cytosol | 1.7.1.7 | 699185.3.708.peg | -
IMP Dehydrogenase | H2O + IMP + NAD+ -> H+ + NADH + Xanthosine 5-phosphate | cytosol | 1.1.1.205 | 699185.3.1342_19.peg or 699185.3.1574_19.peg | -
GMP Synthase | ATP + L-glutamine + H2O + Xanthosine 5-phosphate -> AMP + L-glutamate + GMP + 2 H+ + Diphosphate | cytosol | 6.3.5.2 | 699185.3.1536_17.peg | -
5-Nucleotidase (GMP) | GMP + H2O -> Guanosine + phosphate | cytosol | 3.1.3.5 | HMPREF9376_RS04245 or WP_002389772.1 or WP_002386325.1 | -
Guanosine ribohydrolase | Guanosine + H2O -> Guanine + D-ribose | cytosol | 3.2.2.1 | HMPREF9376_RS11745 or WP_002368899.1 | -
5-Nucleotidase (XMP) | H2O + Xanthosine 5-phosphate -> phosphate + xanthosine | cytosol | 3.1.3.5 | WP_002389772.1 or WP_002386325.1 or HMPREF9376_RS04245 | -
Xanthosine hydrolase | H2O + xanthosine -> D-ribose + Xanthine | cytosol | 3.2.2.8 | WP_002368899.1 or HMPREF9376_RS11745 | -

Genes: HMPREF9376_RS13145, HMPREF9376_RS04245, WP_002368302.1, HMPREF9376_RS08835, WP_002390123.1, 699185.3.1397_17.peg, HMPREF9376_RS10900, WP_002356223.1, WP_002368841.1, HMPREF9376_RS04985, WP_002390402.1, HMPREF9376_RS14105, HMPREF9376_RS04755, WP_002368827.1, 699185.3.1271.peg, HMPREF9376_RS08450, HMPREF9376_RS12725, WP_002355702.1, WP_002357612.1, HMPREF9376_RS17495, WP_002368573.1, HMPREF9376_RS10650, HMPREF9376_RS16670, WP_002355594.1, HMPREF9376_RS15615, WP_002354915.1, HMPREF9376_RS05445, WP_002389817.1, HMPREF9376_RS04630, WP_002356366.1, HMPREF9376_RS05635, WP_002356618.1, HMPREF9376_RS10715, HMPREF9376_RS10710, WP_002368572.1, HMPREF9376_RS10660, WP_002359338.1, WP_002356180.1, 699185.3.708.peg, 699185.3.1536_17.peg, HMPREF9376_RS11745, WP_002368899.1, HMPREF9376_RS05565, 699185.3.1342_19.peg, 699185.3.1574_19.peg, HMPREF9376_RS09685, WP_002381321.1, 699185.3.1152_16.peg, WP_002389772.1, WP_002386325.1, WP_002369181.1, HMPREF9376_RS15790, HMPREF9376_RS17205, HMPREF9376_RS15795, HMPREF9376_RS15785, HMPREF9376_RS04580, 699185.3.2675_20.peg